One subsystem of AGORA2 Enterococcus faecalis B1290, a genome-scale metabolic model of Enterococcus faecalis B1290, version 2.01: 174 reactions and 181 genes (part 1 of 2).

- 1,5-Diaminopentane [cytosol] => 1,5-Diaminopentane [extracellular space]. 1,5-Diaminopentane (cadaverine) export, no gene assigned.
- 2-Oxobutanoate [extracellular space] + H+ [extracellular space] <=> 2-Oxobutanoate [cytosol] + H+ [cytosol]. 2-Oxobutanoate transport via proton symport, reversible, no gene assigned.
- 4-Aminobenzoate [extracellular space] + H+ [extracellular space] => 4-Aminobenzoate [cytosol] + H+ [cytosol]. 4-aminobenzoic acid transport via proton symport, no gene assigned.
- 5-Fluorouracil [extracellular space] <=> 5-Fluorouracil [cytosol]. 5-Fluorouracil transport via Faciliated Diffusion, no gene assigned.
- Acetaldehyde [extracellular space] <=> Acetaldehyde [cytosol]. Acetaldehyde Reversible Transport, no gene assigned.
- N-acetyl-D-glucosamine [extracellular space] + H+ [extracellular space] => N-acetyl-D-glucosamine [cytosol] + H+ [cytosol]. N-acetylglucosamine transport via proton symport irreversible, no gene assigned.
- N-acetyl-D-glucosamine [extracellular space] + Phosphoenolpyruvate [cytosol] => N-acetyl-D-glucosamine 6-phosphate(2-) [cytosol] + Pyruvate [cytosol]. N-Acetyl-D-glucosamine transport via PEP:Pyr PTS (EC 2.7.1.69), encoded by QAG_RS14410 and unknown gene and (QAG_RS15255 or QAG_RS15250 or QAG_RS06365) and (QAG_RS15255 or QAG_RS15250 or QAG_RS06365).
- H+ [extracellular space] + Pyruvate [extracellular space] <=> H+ [cytosol] + Pyruvate [cytosol]. Transport of Pyruvate Reversible via Proton Symport, no gene assigned.
- (R)-Acetoin [extracellular space] <=> (R)-Acetoin [cytosol]. R acetoin diffusion, no gene assigned.
- Acetate [extracellular space] <=> Acetate [cytosol]. acetate transporter, no gene assigned.
- Adenine [extracellular space] + H+ [extracellular space] => Adenine [cytosol] + H+ [cytosol]. adenine transport in via proton symport, no gene assigned.
- Adenosine [extracellular space] + H+ [extracellular space] <=> Adenosine [cytosol] + H+ [cytosol]. Adenosine Transport Cnt3, no gene assigned.
- Adenosylcobalamin [extracellular space] + ATP [cytosol] + H2O [cytosol] => Adenosylcobalamin [cytosol] + ADP [cytosol] + H+ [cytosol] + phosphate [cytosol]. Adenosylcobalamin transport via ABC system, encoded by 1151209.3.561_56.peg.
- L-alanyl-L-aspartate [extracellular space] + ATP [cytosol] + H2O [cytosol] => ADP [cytosol] + L-alanyl-L-aspartate [cytosol] + H+ [cytosol] + phosphate [cytosol]. L-alanyl-L-aspartate transport via ABC system, encoded by (QAG_RS16340 or QAG_RS13480) or (QAG_RS16330 or QAG_RS13490) or (QAG_RS13485 or QAG_RS16345) or (QAG_RS13505 or QAG_RS16325 or QAG_RS17710 or QAG_RS04155 or QAG_RS20000 or QAG_RS06355 or QAG_RS20015 or QAG_RS13960 or QAG_RS11955 or QAG_RS07665 or QAG_RS16015 or QAG_RS16210).
- L-alanyl-L-glutamine [extracellular space] + ATP [cytosol] + H2O [cytosol] => ADP [cytosol] + L-alanyl-L-glutamine [cytosol] + H+ [cytosol] + phosphate [cytosol]. L-alanyl-L-glutamine transport via ABC system, encoded by (QAG_RS13480 or QAG_RS16340) or (QAG_RS13490 or QAG_RS16330) or (QAG_RS13485 or QAG_RS16345) or (QAG_RS13505 or QAG_RS16325 or QAG_RS17710 or QAG_RS20000 or QAG_RS04155 or QAG_RS13960 or QAG_RS11955 or QAG_RS20015 or QAG_RS06355 or QAG_RS07665 or QAG_RS16210 or QAG_RS16015).
- L-alanyl-L-glutamate [extracellular space] + ATP [cytosol] + H2O [cytosol] => ADP [cytosol] + L-alanyl-L-glutamate [cytosol] + H+ [cytosol] + phosphate [cytosol]. L-alanyl-L-glutamate transport via ABC system, encoded by (QAG_RS13480 or QAG_RS16340) or (QAG_RS16330 or QAG_RS13490) or (QAG_RS16345 or QAG_RS13485) or (QAG_RS20000 or QAG_RS04155 or QAG_RS17710 or QAG_RS16325 or QAG_RS13505 or QAG_RS16210 or QAG_RS16015 or QAG_RS07665 or QAG_RS11955 or QAG_RS13960 or QAG_RS06355 or QAG_RS20015).
- L-alanylglycine [extracellular space] + ATP [cytosol] + H2O [cytosol] => ADP [cytosol] + L-alanylglycine [cytosol] + H+ [cytosol] + phosphate [cytosol]. L-alanylglycine transport via ABC system, encoded by (QAG_RS16340 or QAG_RS13480) or (QAG_RS13490 or QAG_RS16330) or (QAG_RS13485 or QAG_RS16345) or (QAG_RS07665 or QAG_RS16210 or QAG_RS16015 or QAG_RS13960 or QAG_RS11955 or QAG_RS06355 or QAG_RS20015 or QAG_RS20000 or QAG_RS04155 or QAG_RS13505 or QAG_RS16325 or QAG_RS17710).
- L-alanyl-L-histidine [extracellular space] + ATP [cytosol] + H2O [cytosol] => ADP [cytosol] + L-alanyl-L-histidine [cytosol] + H+ [cytosol] + phosphate [cytosol]. L-alanyl-L-histidine transport via ABC system, encoded by (QAG_RS16340 or QAG_RS13480) or (QAG_RS16330 or QAG_RS13490) or (QAG_RS16345 or QAG_RS13485) or (QAG_RS07665 or QAG_RS16015 or QAG_RS16210 or QAG_RS20015 or QAG_RS06355 or QAG_RS13960 or QAG_RS11955 or QAG_RS04155 or QAG_RS20000 or QAG_RS13505 or QAG_RS16325 or QAG_RS17710).
- L-alanyl-L-leucine [extracellular space] + ATP [cytosol] + H2O [cytosol] => ADP [cytosol] + L-alanyl-L-leucine [cytosol] + H+ [cytosol] + phosphate [cytosol]. L-alanyl-L-leucine transport via ABC system, encoded by (QAG_RS16340 or QAG_RS13480) or (QAG_RS13490 or QAG_RS16330) or (QAG_RS16345 or QAG_RS13485) or (QAG_RS17710 or QAG_RS16325 or QAG_RS13505 or QAG_RS20000 or QAG_RS04155 or QAG_RS13960 or QAG_RS11955 or QAG_RS20015 or QAG_RS06355 or QAG_RS16210 or QAG_RS16015 or QAG_RS07665).
- L-alanine [extracellular space] <=> L-alanine [cytosol]. Transport of Alanine via Pat4, encoded by 1151209.3.50.peg.
- L-alanyl-L-threonine [extracellular space] + ATP [cytosol] + H2O [cytosol] => ADP [cytosol] + L-alanyl-L-threonine [cytosol] + H+ [cytosol] + phosphate [cytosol]. L-alanyl-L-threonine transport via ABC system, encoded by (QAG_RS16340 or QAG_RS13480) or (QAG_RS16330 or QAG_RS13490) or (QAG_RS13485 or QAG_RS16345) or (QAG_RS17710 or QAG_RS16325 or QAG_RS13505 or QAG_RS20000 or QAG_RS04155 or QAG_RS13960 or QAG_RS11955 or QAG_RS06355 or QAG_RS20015 or QAG_RS16210 or QAG_RS16015 or QAG_RS07665).
- Allantoin [extracellular space] + H+ [extracellular space] <=> Allantoin [cytosol] + H+ [cytosol]. Allatoin transport in via proton symport, encoded by QAG_RS17085 or QAG_RS15815.
- Arbutin [extracellular space] + Phosphoenolpyruvate [cytosol] => Arbutin 6-phosphate [cytosol] + Pyruvate [cytosol]. arbutin transport via PEP:Pyr PTS, encoded by QAG_RS14410 and (QAG_RS11130 or QAG_RS18585 or QAG_RS06795) and (QAG_RS18585 or QAG_RS11130 or QAG_RS06795) and (QAG_RS11130 or QAG_RS18585 or QAG_RS06795) and unknown gene.
- L-arabinose [extracellular space] + ATP [cytosol] + H2O [cytosol] => ADP [cytosol] + L-arabinose [cytosol] + H+ [cytosol] + phosphate [cytosol]. L-arabinose transport via ABC system (EC 3.6.3.17), encoded by (QAG_RS09745 and QAG_RS09740 and QAG_RS09750) or QAG_RS13350.
- L-arginine [extracellular space] + ATP [cytosol] + H2O [cytosol] => ADP [cytosol] + L-arginine [cytosol] + H+ [cytosol] + phosphate [cytosol]. L-arginine transport via ABC system (EC 3.6.3.21), encoded by 1151209.3.1856_30.peg or 1151209.3.2810_30.peg.
- L-arginine [extracellular space] + Ornithine [cytosol] <=> L-arginine [cytosol] + Ornithine [extracellular space]. Y+Lat2 Utilized Transport, encoded by 1151209.3.2719.peg.
- L-arginine [extracellular space] + H+ [extracellular space] => L-arginine [cytosol] + H+ [cytosol]. L arginine transport in via proton symport, no gene assigned.
- Arsenobetaine [extracellular space] + ATP [cytosol] + H2O [cytosol] => ADP [cytosol] + Arsenobetaine [cytosol] + H+ [cytosol] + phosphate [cytosol]. arsenobetaine transport in via ABC system, encoded by QAG_RS11325 and QAG_RS11325 and QAG_RS11320.
- L-asparagine [extracellular space] + H+ [extracellular space] <=> L-asparagine [cytosol] + H+ [cytosol]. L-asparagine reversible transport via proton symport, no gene assigned.
- L-aspartate [extracellular space] + H+ [extracellular space] <=> L-aspartate [cytosol] + H+ [cytosol]. L-aspartate reversible transport via proton symport, no gene assigned.
- calcium(2+) [extracellular space] + H+ [cytosol] => calcium(2+) [cytosol] + H+ [extracellular space]. Calcium transport via proton antiport, irreversible, no gene assigned.
- ATP [cytosol] + Cob(I)alamin [extracellular space] + H2O [cytosol] => ADP [cytosol] + Cob(I)alamin [cytosol] + H+ [cytosol] + phosphate [cytosol]. Cob(1)alamin transport via ABC system (EC 3.6.3.33), encoded by QAG_RS06950 and QAG_RS06945 and QAG_RS06940 and unknown gene.
- ATP [cytosol] + Cob(II)alamin [extracellular space] + H2O [cytosol] => ADP [cytosol] + Cob(II)alamin [cytosol] + H+ [cytosol] + phosphate [cytosol]. Cob(II)alamin transport via ABC system, encoded by QAG_RS06950 and QAG_RS06940 and QAG_RS06945.
- ATP [cytosol] + Cadmium [cytosol] + H2O [cytosol] => ADP [cytosol] + Cadmium [extracellular space] + H+ [cytosol] + phosphate [cytosol]. cadmium transport out via ABC system (EC 3.6.3.3, 3.6.3.46), encoded by QAG_RS11250 or QAG_RS13660 or QAG_RS14185 or QAG_RS05810.
- cellobiose [extracellular space] + Phosphoenolpyruvate [cytosol] => 6-Phospho-beta-D-glucosyl-(1,4)-D-glucose [cytosol] + Pyruvate [cytosol]. cellobiose transport via PEPPyr PTS, encoded by (QAG_RS12965 and (QAG_RS09920 or QAG_RS18690 or QAG_RS04635 or QAG_RS06425 or QAG_RS13835 or QAG_RS12960 or QAG_RS12990 or QAG_RS07940)) or (QAG_RS07560 or QAG_RS12970 or QAG_RS04630 or QAG_RS12995).
- ATP [cytosol] + L-cysteinylglycine [extracellular space] + H2O [cytosol] => ADP [cytosol] + L-cysteinylglycine [cytosol] + H+ [cytosol] + phosphate [cytosol]. L-cysteinylglycine transport via ABC system, encoded by (QAG_RS16340 or QAG_RS13480) or (QAG_RS16330 or QAG_RS13490) or (QAG_RS13485 or QAG_RS16345) or (QAG_RS07665 or QAG_RS16210 or QAG_RS16015 or QAG_RS11955 or QAG_RS13960 or QAG_RS20015 or QAG_RS06355 or QAG_RS20000 or QAG_RS04155 or QAG_RS16325 or QAG_RS13505 or QAG_RS17710).
- ATP [cytosol] + Choline [extracellular space] + H2O [cytosol] => ADP [cytosol] + Choline [cytosol] + H+ [cytosol] + phosphate [cytosol]. choline transport via ABC system, encoded by QAG_RS13700 and QAG_RS13705 and QAG_RS13710 and QAG_RS13695.
- ATP [cytosol] + Choline sulfate [extracellular space] + H2O [cytosol] => ADP [cytosol] + Choline sulfate [cytosol] + H+ [cytosol] + phosphate [cytosol]. Choline ABC transport, encoded by QAG_RS13710 and QAG_RS13700 and QAG_RS13705 and QAG_RS13695.
- Citrate [extracellular space] + H+ [extracellular space] => Citrate [cytosol] + H+ [cytosol]. citrate transport in via proton symport, no gene assigned.
- CO2 [extracellular space] <=> CO2 [cytosol]. CO2 Transporter via Diffusion, no gene assigned.
- Co2+ [cytosol] <=> Co2+ [extracellular space]. cobalt transport in/out via permease (no H+), encoded by QAG_RS13120.
- ATP [cytosol] + L-Carnitine [extracellular space] + H2O [cytosol] => ADP [cytosol] + L-Carnitine [cytosol] + H+ [cytosol] + phosphate [cytosol]. L-carnitine transport via ABC system, encoded by QAG_RS13695 and QAG_RS13710 and QAG_RS13700 and QAG_RS13705.
- cytosine [extracellular space] + H+ [extracellular space] => cytosine [cytosol] + H+ [cytosol]. cytosine transport in via proton symport, encoded by QAG_RS17085.
- ATP [cytosol] + crotonobetaine [extracellular space] + H2O [cytosol] => ADP [cytosol] + crotonobetaine [cytosol] + H+ [cytosol] + phosphate [cytosol]. Crotono-betaine ABC transport, encoded by QAG_RS11325 and QAG_RS11320 and QAG_RS11325.
- L-cysteine [extracellular space] + H+ [extracellular space] <=> L-cysteine [cytosol] + H+ [cytosol]. L-cysteine reversible transport via proton symport, no gene assigned.
- ATP [cytosol] + Gemcitabine [extracellular space] + H2O [cytosol] => ADP [cytosol] + Gemcitabine [cytosol] + H+ [cytosol] + phosphate [cytosol]. Gemcitabine (2,2-difluorodeoxycytidine) Purine nucleoside ABC transporter, encoded by 1151209.3.2746_22.peg or 1151209.3.2747_22.peg or 1151209.3.2748_23.peg or 1151209.3.2749_24.peg or 1151209.3.2750_25.peg.
- 2,2-Difluorodeoxyuridine [cytosol] => 2,2-Difluorodeoxyuridine [extracellular space]. 2,2-Difluorodeoxyuridine export, encoded by 1151209.3.2746_22.peg or 1151209.3.2747_22.peg or 1151209.3.2748_23.peg or 1151209.3.2749_24.peg or 1151209.3.2750_25.peg.
- L-dopa [extracellular space] + Dopamine [cytosol] <=> L-dopa [cytosol] + Dopamine [extracellular space]. L-Dopa/Dopamine antiport, encoded by 1151209.3.2103.peg.
- L-dopa [extracellular space] + Dopamine [cytosol] + H+ [cytosol] + Sodium [extracellular space] <=> L-dopa [cytosol] + Dopamine [extracellular space] + H+ [extracellular space] + Sodium [cytosol]. L-Dopa/Dopamine antiport via Na+ and proton, encoded by 1151209.3.2102.peg.
- ATP [cytosol] + 2-deoxy-D-ribose [extracellular space] + H2O [cytosol] => ADP [cytosol] + 2-deoxy-D-ribose [cytosol] + H+ [cytosol] + phosphate [cytosol]. Deoxyribose transport via ABC system, encoded by unknown genes and QAG_RS15630 and unknown gene.
- Ethanolamine [extracellular space] + H+ [extracellular space] => Ethanolamine [cytosol] + H+ [cytosol]. Ethanolamine transport in via proton symport, encoded by QAG_RS06850.
- Ethanol [extracellular space] + H+ [extracellular space] <=> Ethanol [cytosol] + H+ [cytosol]. ethanol reversible transport via proton symport, no gene assigned.
- 5-Fluorocytosine [extracellular space] <=> 5-Fluorocytosine [cytosol]. 5-fluorocytosine transport via Faciliated Diffusion, no gene assigned.
- ATP [cytosol] + Fe2+ [extracellular space] + H2O [cytosol] => ADP [cytosol] + Fe2+ [cytosol] + H+ [cytosol] + phosphate [cytosol]. iron (II) transport via ABC system, encoded by QAG_RS19570.
- ATP [cytosol] + Fe3+ [extracellular space] + H2O [cytosol] => ADP [cytosol] + Fe3+ [cytosol] + H+ [cytosol] + phosphate [cytosol]. iron (III) transport via ABC system (EC 3.6.3.30), no gene assigned.
- ATP [cytosol] + Ferrichrome [extracellular space] + H2O [cytosol] => ADP [cytosol] + Ferrichrome [cytosol] + H+ [cytosol] + phosphate [cytosol]. Ferrichrome transport via ABC module, encoded by (QAG_RS16220 and QAG_RS16215 and (QAG_RS16225 or QAG_RS16230)) or unknown genes and QAG_RS18115 and unknown gene).
- ATP [cytosol] + Folate [cytosol] + H2O [cytosol] => ADP [cytosol] + Folate [extracellular space] + H+ [cytosol] + phosphate [cytosol]. Folate Transport by ABCa11, encoded by 1151209.3.1811_25.peg.
- Folate [cytosol] => Folate [extracellular space]. Folate secretion, no gene assigned.
- Formate [extracellular space] + H+ [extracellular space] <=> Formate [cytosol] + H+ [cytosol]. formate transport in via proton symport, encoded by QAG_RS16155 or QAG_RS05740.
- D-Fructose [extracellular space] + Phosphoenolpyruvate [cytosol] => D-Fructose 1-phosphate [cytosol] + Pyruvate [cytosol]. D-fructose transport via PEP:Pyr PTS, encoded by QAG_RS14380 and unknown gene and QAG_RS14380 and QAG_RS14410 and QAG_RS14380.
- D-Fructose [extracellular space] <=> D-Fructose [cytosol]. Transport of D-Fructose via Uniport, no gene assigned.
- galactitol [extracellular space] + Phosphoenolpyruvate [cytosol] => Galactitol 1-phosphate [cytosol] + Pyruvate [cytosol]. Galactitol transport via PEP:Pyr PTS, encoded by unknown genes and QAG_RS14410 and unknown genes.
- ATP [cytosol] + D-Galactose [extracellular space] + H2O [cytosol] => ADP [cytosol] + D-Galactose [cytosol] + H+ [cytosol] + phosphate [cytosol]. D-galactose transport via ABC system (EC 3.6.3.17), no gene assigned.
- D-Galactose [extracellular space] <=> D-Galactose [cytosol]. Galactose Transport (Uniport), no gene assigned.
- D-Glucosamine [extracellular space] + Phosphoenolpyruvate [cytosol] => D-Glucosamine 6-phosphate [cytosol] + Pyruvate [cytosol]. D-glucosamine transport via PEP:Pyr PTS, encoded by unknown gene and QAG_RS14410.
- ATP [cytosol] + gamma-butyrobetaine [extracellular space] + H2O [cytosol] => ADP [cytosol] + gamma-butyrobetaine [cytosol] + H+ [cytosol] + phosphate [cytosol]. gbbtn[c] ABC transport, encoded by QAG_RS11325 and QAG_RS11325 and QAG_RS11320.
- D-gluconate [extracellular space] + H+ [extracellular space] <=> D-gluconate [cytosol] + H+ [cytosol]. D-gluconate transport via proton symport, reversible, no gene assigned.
- ATP [cytosol] + D-glucose [extracellular space] + H2O [cytosol] => ADP [cytosol] + D-glucose [cytosol] + H+ [cytosol] + phosphate [cytosol]. D-glucose transport via ABC system (EC 3.6.3.17), encoded by (QAG_RS09745 and QAG_RS09740 and QAG_RS09750) or QAG_RS13350.
- D-glucose [extracellular space] + Phosphoenolpyruvate [cytosol] => D-Glucose 6-phosphate [cytosol] + Pyruvate [cytosol]. D-glucose transport via PEP:Pyr PTS, encoded by (QAG_RS10525 and unknown genes or (QAG_RS14410 and unknown genes and QAG_RS10525 and unknown gene) or ((QAG_RS13255 or QAG_RS17545) and (QAG_RS17545 or QAG_RS13255)).
- ATP [cytosol] + L-glutamine [extracellular space] + H2O [cytosol] => ADP [cytosol] + L-glutamine [cytosol] + H+ [cytosol] + phosphate [cytosol]. L-glutamine transport via ABC system (EC 3.6.3.21), encoded by 1151209.3.595_24.peg.
- L-glutamate [extracellular space] + H+ [extracellular space] <=> L-glutamate [cytosol] + H+ [cytosol]. L-glutamate transport via proton symport, reversible, encoded by QAG_RS19145.
- ATP [cytosol] + Glycyl-L-asparagine [extracellular space] + H2O [cytosol] => ADP [cytosol] + Glycyl-L-asparagine [cytosol] + H+ [cytosol] + phosphate [cytosol]. Glycyl-L-asparagine transport via ABC system, encoded by (QAG_RS16340 or QAG_RS13480) or (QAG_RS16330 or QAG_RS13490) or (QAG_RS13485 or QAG_RS16345) or (QAG_RS04155 or QAG_RS20000 or QAG_RS17710 or QAG_RS16325 or QAG_RS13505 or QAG_RS16015 or QAG_RS16210 or QAG_RS07665 or QAG_RS20015 or QAG_RS06355 or QAG_RS13960 or QAG_RS11955).
- ATP [cytosol] + Glycyl-L-aspartate [extracellular space] + H2O [cytosol] => ADP [cytosol] + Glycyl-L-aspartate [cytosol] + H+ [cytosol] + phosphate [cytosol]. Glycyl-L-aspartate transport via ABC system, encoded by (QAG_RS16340 or QAG_RS13480) or (QAG_RS16330 or QAG_RS13490) or (QAG_RS13485 or QAG_RS16345) or (QAG_RS13960 or QAG_RS11955 or QAG_RS20015 or QAG_RS06355 or QAG_RS16210 or QAG_RS16015 or QAG_RS07665 or QAG_RS17710 or QAG_RS16325 or QAG_RS13505 or QAG_RS20000 or QAG_RS04155).
- ATP [cytosol] + glycine betaine [extracellular space] + H2O [cytosol] => ADP [cytosol] + glycine betaine [cytosol] + H+ [cytosol] + phosphate [cytosol]. Glycine betaine transport via ABC system, encoded by (QAG_RS11325 and QAG_RS11325 and QAG_RS11320) or QAG_RS14590 or QAG_RS14585 or QAG_RS11320.
- ATP [cytosol] + Gly-Cys [extracellular space] + H2O [cytosol] => ADP [cytosol] + Gly-Cys [cytosol] + H+ [cytosol] + phosphate [cytosol]. Gly-Cys ABC transporter, encoded by (QAG_RS13480 or QAG_RS16340) or (QAG_RS13490 or QAG_RS16330) or (QAG_RS13485 or QAG_RS16345) or (QAG_RS11955 or QAG_RS13960 or QAG_RS20015 or QAG_RS06355 or QAG_RS16210 or QAG_RS16015 or QAG_RS07665 or QAG_RS17710 or QAG_RS16325 or QAG_RS13505 or QAG_RS20000 or QAG_RS04155).
- Glycerol [cytosol] <=> Glycerol [extracellular space]. Glycerol Transport via Channel, encoded by QAG_RS07830 or QAG_RS08290.
- ATP [cytosol] + Glycyl-L-glutamine [extracellular space] + H2O [cytosol] => ADP [cytosol] + Glycyl-L-glutamine [cytosol] + H+ [cytosol] + phosphate [cytosol]. Glycyl-L-glutamine transport via ABC system, encoded by (QAG_RS16340 or QAG_RS13480) or (QAG_RS13490 or QAG_RS16330) or (QAG_RS16345 or QAG_RS13485) or (QAG_RS13505 or QAG_RS16325 or QAG_RS17710 or QAG_RS20000 or QAG_RS04155 or QAG_RS13960 or QAG_RS11955 or QAG_RS20015 or QAG_RS06355 or QAG_RS07665 or QAG_RS16210 or QAG_RS16015).
- ATP [cytosol] + Glycyl-L-glutamate [extracellular space] + H2O [cytosol] => ADP [cytosol] + Glycyl-L-glutamate [cytosol] + H+ [cytosol] + phosphate [cytosol]. Glycyl-L-glutamate transport via ABC system, encoded by (QAG_RS13480 or QAG_RS16340) or (QAG_RS13490 or QAG_RS16330) or (QAG_RS16345 or QAG_RS13485) or (QAG_RS06355 or QAG_RS20015 or QAG_RS11955 or QAG_RS13960 or QAG_RS16015 or QAG_RS16210 or QAG_RS07665 or QAG_RS17710 or QAG_RS13505 or QAG_RS16325 or QAG_RS04155 or QAG_RS20000).
- Glycylleucine [extracellular space] + H+ [extracellular space] => Glycylleucine [cytosol] + H+ [cytosol]. Transport of Glycylleucine by the Apical Pept1 Amino Acid Transporters, encoded by (QAG_RS13480 or QAG_RS16340) or (QAG_RS13490 or QAG_RS16330) or (QAG_RS13485 or QAG_RS16345) or (QAG_RS13960 or QAG_RS11955 or QAG_RS06355 or QAG_RS20015 or QAG_RS16210 or QAG_RS16015 or QAG_RS07665 or QAG_RS17710 or QAG_RS16325 or QAG_RS13505 or QAG_RS20000 or QAG_RS04155).
- ATP [cytosol] + Glycyl-L-methionine [extracellular space] + H2O [cytosol] => ADP [cytosol] + Glycyl-L-methionine [cytosol] + H+ [cytosol] + phosphate [cytosol]. Glycyl-L-methionine transport via ABC system, encoded by (QAG_RS16340 or QAG_RS13480) or (QAG_RS13490 or QAG_RS16330) or (QAG_RS13485 or QAG_RS16345) or (QAG_RS16210 or QAG_RS16015 or QAG_RS07665 or QAG_RS13960 or QAG_RS11955 or QAG_RS06355 or QAG_RS20015 or QAG_RS20000 or QAG_RS04155 or QAG_RS17710 or QAG_RS16325 or QAG_RS13505).

Subsystem: Transport, extracellular